Valine, leucine, and isoleucine metabolism in Abiotrophia defectiva ATCC 49176
Subsystem of pairedModel_Abiotrophia_defectiva_ATCC_49176_Acidaminococcus_fermentans_DSM_20731 (dwelkie/iJB785-Matlab-2016-PNAS), a genome-scale metabolic model of Abiotrophia defectiva ATCC 49176. It holds 48 reactions and 33 genes.

reaction | equation | compartment | EC | gene rule | PMID
dihydroxy-acid dehydratase (2,3-dihydroxy-3-methylbutanoate) | Abiotrophia_defectiva_ATCC_49176_23dhmb → Abiotrophia_defectiva_ATCC_49176_h2o + Abiotrophia_defectiva_ATCC_49176_3mob | cytosol | - | 592010.4.peg.1531 | -
3-methyl-2-oxobutanoate synthase | Abiotrophia_defectiva_ATCC_49176_h + Abiotrophia_defectiva_ATCC_49176_coa + Abiotrophia_defectiva_ATCC_49176_3c3hmp ⇌ Abiotrophia_defectiva_ATCC_49176_h2o + Abiotrophia_defectiva_ATCC_49176_accoa + Abiotrophia_defectiva_ATCC_49176_3mob | cytosol | - | 592010.4.peg.3008 | -
valine transaminase | Abiotrophia_defectiva_ATCC_49176_akg + Abiotrophia_defectiva_ATCC_49176_val_L ⇌ Abiotrophia_defectiva_ATCC_49176_3mob + Abiotrophia_defectiva_ATCC_49176_glu_L | cytosol | - | 592010.4.peg.1369 | -
2-oxoisovalerate dehydrogenase (acylating; 3-methyl-2-oxobutanoate) | Abiotrophia_defectiva_ATCC_49176_coa + Abiotrophia_defectiva_ATCC_49176_3mob + Abiotrophia_defectiva_ATCC_49176_nad → Abiotrophia_defectiva_ATCC_49176_co2 + Abiotrophia_defectiva_ATCC_49176_nadh + Abiotrophia_defectiva_ATCC_49176_ibcoa | cytosol | - | - | -
2-oxoisovalerate dehydrogenase (acylating; 4-methyl-2-oxopentaoate) | Abiotrophia_defectiva_ATCC_49176_coa + Abiotrophia_defectiva_ATCC_49176_nad + Abiotrophia_defectiva_ATCC_49176_4mop ⇌ Abiotrophia_defectiva_ATCC_49176_co2 + Abiotrophia_defectiva_ATCC_49176_nadh + Abiotrophia_defectiva_ATCC_49176_ivcoa | cytosol | - | - | -
3-isopropylmalate dehydrogenase (EC 1.1.1.85) | Abiotrophia_defectiva_ATCC_49176_nad + Abiotrophia_defectiva_ATCC_49176_3c2hmp ⇌ Abiotrophia_defectiva_ATCC_49176_h + Abiotrophia_defectiva_ATCC_49176_nadh + Abiotrophia_defectiva_ATCC_49176_3c4mop | cytosol | - | 592010.4.peg.1530 | -
(R)-2,3-Dihydroxy-3-methylpentanoate:NADP+ oxidoreductase | Abiotrophia_defectiva_ATCC_49176_23dhmp + Abiotrophia_defectiva_ATCC_49176_nadp ⇌ Abiotrophia_defectiva_ATCC_49176_3h3mop + Abiotrophia_defectiva_ATCC_49176_h + Abiotrophia_defectiva_ATCC_49176_nadph | cytosol | - | 592010.4.peg.2603 | -
(S)-2-Aceto-2-hydroxybutanoate isomerase | Abiotrophia_defectiva_ATCC_49176_2ahbut ⇌ Abiotrophia_defectiva_ATCC_49176_3h3mop | cytosol | - | 592010.4.peg.2603 | -
pyruvatethiamin diphosphate acetaldehydetransferase | Abiotrophia_defectiva_ATCC_49176_h + Abiotrophia_defectiva_ATCC_49176_thmpp + Abiotrophia_defectiva_ATCC_49176_pyr → Abiotrophia_defectiva_ATCC_49176_co2 + Abiotrophia_defectiva_ATCC_49176_hethmpp | cytosol | - | 592010.4.peg.1532 and 592010.4.peg.2604 | -
(S)-2-Aceto-2-hydroxybutanoate pyruvate-lyase (carboxylating) | Abiotrophia_defectiva_ATCC_49176_hethmpp + Abiotrophia_defectiva_ATCC_49176_2obut ⇌ Abiotrophia_defectiva_ATCC_49176_2ahbut + Abiotrophia_defectiva_ATCC_49176_thmpp | cytosol | - | 592010.4.peg.1532 and 592010.4.peg.2604 | -
ketol-acid reductoisomerase (2-Acetolactate) | Abiotrophia_defectiva_ATCC_49176_h + Abiotrophia_defectiva_ATCC_49176_nadph + Abiotrophia_defectiva_ATCC_49176_2ahbut ⇌ Abiotrophia_defectiva_ATCC_49176_23dhmp + Abiotrophia_defectiva_ATCC_49176_nadp | cytosol | - | 592010.4.peg.2603 | -
Dihydroxy-acid dehydratase (2,3-dihydroxy-3-methylpentanoate) | Abiotrophia_defectiva_ATCC_49176_23dhmp → Abiotrophia_defectiva_ATCC_49176_h2o + Abiotrophia_defectiva_ATCC_49176_3mop | cytosol | - | 592010.4.peg.1531 | -
isoleucine transaminase | Abiotrophia_defectiva_ATCC_49176_akg + Abiotrophia_defectiva_ATCC_49176_ile_L ⇌ Abiotrophia_defectiva_ATCC_49176_glu_L + Abiotrophia_defectiva_ATCC_49176_3mop | cytosol | - | 592010.4.peg.1369 | -
2-oxoisovalerate dehydrogenase (acylating; 3-methyl-2-oxopentanoate) | Abiotrophia_defectiva_ATCC_49176_coa + Abiotrophia_defectiva_ATCC_49176_nad + Abiotrophia_defectiva_ATCC_49176_3mop → Abiotrophia_defectiva_ATCC_49176_2mbcoa + Abiotrophia_defectiva_ATCC_49176_co2 + Abiotrophia_defectiva_ATCC_49176_nadh | cytosol | - | - | -
leucine transaminase | Abiotrophia_defectiva_ATCC_49176_leu_L + Abiotrophia_defectiva_ATCC_49176_akg ⇌ Abiotrophia_defectiva_ATCC_49176_glu_L + Abiotrophia_defectiva_ATCC_49176_4mop | cytosol | - | 592010.4.peg.1369 | -
3-isopropylmalate dehydratase | Abiotrophia_defectiva_ATCC_49176_3c2hmp ⇌ Abiotrophia_defectiva_ATCC_49176_h2o + Abiotrophia_defectiva_ATCC_49176_2ippm | cytosol | - | 592010.4.peg.964 and 592010.4.peg.965 | -
2-isopropylmalate hydratase | Abiotrophia_defectiva_ATCC_49176_h2o + Abiotrophia_defectiva_ATCC_49176_2ippm ⇌ Abiotrophia_defectiva_ATCC_49176_3c3hmp | cytosol | - | 592010.4.peg.964 and 592010.4.peg.965 | -
ketol-acid reductoisomerase (2,3-dihydroxy-3-methylbutanoate) | Abiotrophia_defectiva_ATCC_49176_nadp + Abiotrophia_defectiva_ATCC_49176_23dhmb ⇌ Abiotrophia_defectiva_ATCC_49176_h + Abiotrophia_defectiva_ATCC_49176_nadph + Abiotrophia_defectiva_ATCC_49176_alac_S | cytosol | - | 592010.4.peg.2603 | -
2-Acetolactate pyruvate-lyase (carboxylating) | Abiotrophia_defectiva_ATCC_49176_thmpp + Abiotrophia_defectiva_ATCC_49176_alac_S ⇌ Abiotrophia_defectiva_ATCC_49176_hethmpp + Abiotrophia_defectiva_ATCC_49176_pyr | cytosol | - | 592010.4.peg.1532 and 592010.4.peg.2604 | -
(S)-2-Acetolactate isomerase | Abiotrophia_defectiva_ATCC_49176_alac_S ⇌ Abiotrophia_defectiva_ATCC_49176_33hmeoxobut | cytosol | - | 592010.4.peg.2603 | -
ketol-acid reductoisomerase (2,3-dihydroxy-3-methylbutanoate) | Abiotrophia_defectiva_ATCC_49176_nadp + Abiotrophia_defectiva_ATCC_49176_23dhmb ⇌ Abiotrophia_defectiva_ATCC_49176_h + Abiotrophia_defectiva_ATCC_49176_nadph + Abiotrophia_defectiva_ATCC_49176_33hmeoxobut | cytosol | - | 592010.4.peg.2603 | -
Methylcrotonyl-CoA carboxylase | Abiotrophia_defectiva_ATCC_49176_atp + Abiotrophia_defectiva_ATCC_49176_hco3 + Abiotrophia_defectiva_ATCC_49176_3mb2coa ⇌ Abiotrophia_defectiva_ATCC_49176_h + Abiotrophia_defectiva_ATCC_49176_pi + Abiotrophia_defectiva_ATCC_49176_adp + Abiotrophia_defectiva_ATCC_49176_3mgcoa | cytosol | - | 592010.4.peg.235 | -
3 hydroxyisobutyrate dehydrogenase | Abiotrophia_defectiva_ATCC_49176_nad + Abiotrophia_defectiva_ATCC_49176_3hmp → Abiotrophia_defectiva_ATCC_49176_h + Abiotrophia_defectiva_ATCC_49176_nadh + Abiotrophia_defectiva_ATCC_49176_2mop | cytosol | - | 592010.4.peg.1370 | -
dihydroxy-acid dehydratase (2,3-dihydroxy-3-methylbutanoate) | Acidaminococcus_fermentans_DSM_20731_23dhmb → Acidaminococcus_fermentans_DSM_20731_h2o + Acidaminococcus_fermentans_DSM_20731_3mob | cytosol | - | 591001.3.peg.1404 or 591001.3.peg.81 | -
3-methyl-2-oxobutanoate synthase | Acidaminococcus_fermentans_DSM_20731_h + Acidaminococcus_fermentans_DSM_20731_coa + Acidaminococcus_fermentans_DSM_20731_3c3hmp ⇌ Acidaminococcus_fermentans_DSM_20731_h2o + Acidaminococcus_fermentans_DSM_20731_3mob + Acidaminococcus_fermentans_DSM_20731_accoa | cytosol | - | 591001.3.peg.1317 | -
valine transaminase | Acidaminococcus_fermentans_DSM_20731_akg + Acidaminococcus_fermentans_DSM_20731_val_L ⇌ Acidaminococcus_fermentans_DSM_20731_glu_L + Acidaminococcus_fermentans_DSM_20731_3mob | cytosol | - | 591001.3.peg.1363 | -
2-oxoisovalerate dehydrogenase (acylating; 3-methyl-2-oxobutanoate) | Acidaminococcus_fermentans_DSM_20731_3mob + Acidaminococcus_fermentans_DSM_20731_nad + Acidaminococcus_fermentans_DSM_20731_coa → Acidaminococcus_fermentans_DSM_20731_nadh + Acidaminococcus_fermentans_DSM_20731_co2 + Acidaminococcus_fermentans_DSM_20731_ibcoa | cytosol | - | - | -
2-oxoisovalerate dehydrogenase (acylating; 4-methyl-2-oxopentaoate) | Acidaminococcus_fermentans_DSM_20731_nad + Acidaminococcus_fermentans_DSM_20731_coa + Acidaminococcus_fermentans_DSM_20731_4mop ⇌ Acidaminococcus_fermentans_DSM_20731_nadh + Acidaminococcus_fermentans_DSM_20731_co2 + Acidaminococcus_fermentans_DSM_20731_ivcoa | cytosol | - | unknown gene | -
3-isopropylmalate dehydrogenase (EC 1.1.1.85) | Acidaminococcus_fermentans_DSM_20731_nad + Acidaminococcus_fermentans_DSM_20731_3c2hmp ⇌ Acidaminococcus_fermentans_DSM_20731_h + Acidaminococcus_fermentans_DSM_20731_nadh + Acidaminococcus_fermentans_DSM_20731_3c4mop | cytosol | - | 591001.3.peg.160 | -
2-Oxo-4-methyl-3-carboxypentanoate decarboxylation | Acidaminococcus_fermentans_DSM_20731_h + Acidaminococcus_fermentans_DSM_20731_3c4mop → Acidaminococcus_fermentans_DSM_20731_co2 + Acidaminococcus_fermentans_DSM_20731_4mop | cytosol | - | g.2555.peg.1782 or g.2555.peg.402 | -
leucine transaminase | Acidaminococcus_fermentans_DSM_20731_akg + Acidaminococcus_fermentans_DSM_20731_leu_L ⇌ Acidaminococcus_fermentans_DSM_20731_glu_L + Acidaminococcus_fermentans_DSM_20731_4mop | cytosol | - | 591001.3.peg.1363 | -
isoleucine transaminase | Acidaminococcus_fermentans_DSM_20731_akg + Acidaminococcus_fermentans_DSM_20731_ile_L ⇌ Acidaminococcus_fermentans_DSM_20731_glu_L + Acidaminococcus_fermentans_DSM_20731_3mop | cytosol | - | 591001.3.peg.1363 | -
2-oxoisovalerate dehydrogenase (acylating; 3-methyl-2-oxopentanoate) | Acidaminococcus_fermentans_DSM_20731_nad + Acidaminococcus_fermentans_DSM_20731_coa + Acidaminococcus_fermentans_DSM_20731_3mop → Acidaminococcus_fermentans_DSM_20731_nadh + Acidaminococcus_fermentans_DSM_20731_2mbcoa + Acidaminococcus_fermentans_DSM_20731_co2 | cytosol | - | unknown gene | -
(S)-2-methylbutanoyl-CoA:oxygen 2,3-oxidoreductase | 2 Acidaminococcus_fermentans_DSM_20731_2mbcoa + Acidaminococcus_fermentans_DSM_20731_o2 → 2 Acidaminococcus_fermentans_DSM_20731_h2o + 2 Acidaminococcus_fermentans_DSM_20731_2mb2coa | cytosol | - | g.2555.peg.190 or g.2555.peg.557 or g.2555.peg.370 | -
3-isopropylmalate dehydratase | Acidaminococcus_fermentans_DSM_20731_3c2hmp ⇌ Acidaminococcus_fermentans_DSM_20731_h2o + Acidaminococcus_fermentans_DSM_20731_2ippm | cytosol | - | 591001.3.peg.158 and 591001.3.peg.159 | -
2-isopropylmalate hydratase | Acidaminococcus_fermentans_DSM_20731_h2o + Acidaminococcus_fermentans_DSM_20731_2ippm ⇌ Acidaminococcus_fermentans_DSM_20731_3c3hmp | cytosol | - | g.2555.peg.961 or g.2555.peg.644 or (g.2555.peg.961 and g.2555.peg.644) | -
(R)-2,3-Dihydroxy-3-methylpentanoate:NADP+ oxidoreductase | Acidaminococcus_fermentans_DSM_20731_23dhmp + Acidaminococcus_fermentans_DSM_20731_nadp ⇌ Acidaminococcus_fermentans_DSM_20731_h + Acidaminococcus_fermentans_DSM_20731_3h3mop + Acidaminococcus_fermentans_DSM_20731_nadph | cytosol | - | g.2555.peg.980 or g.2555.peg.980 | -
(S)-2-Aceto-2-hydroxybutanoate isomerase | Acidaminococcus_fermentans_DSM_20731_2ahbut ⇌ Acidaminococcus_fermentans_DSM_20731_3h3mop | cytosol | - | g.2555.peg.980 or g.2555.peg.980 | -
pyruvatethiamin diphosphate acetaldehydetransferase | Acidaminococcus_fermentans_DSM_20731_h + Acidaminococcus_fermentans_DSM_20731_pyr + Acidaminococcus_fermentans_DSM_20731_thmpp → Acidaminococcus_fermentans_DSM_20731_co2 + Acidaminococcus_fermentans_DSM_20731_hethmpp | cytosol | - | (591001.3.peg.162 and 591001.3.peg.163) or (591001.3.peg.167 and 591001.3.peg.168) | -
(S)-2-Aceto-2-hydroxybutanoate pyruvate-lyase (carboxylating) | Acidaminococcus_fermentans_DSM_20731_2obut + Acidaminococcus_fermentans_DSM_20731_hethmpp ⇌ Acidaminococcus_fermentans_DSM_20731_2ahbut + Acidaminococcus_fermentans_DSM_20731_thmpp | cytosol | - | (591001.3.peg.162 and 591001.3.peg.163) or (591001.3.peg.167 and 591001.3.peg.168) | -
ketol-acid reductoisomerase (2-Acetolactate) | Acidaminococcus_fermentans_DSM_20731_h + Acidaminococcus_fermentans_DSM_20731_nadph + Acidaminococcus_fermentans_DSM_20731_2ahbut ⇌ Acidaminococcus_fermentans_DSM_20731_23dhmp + Acidaminococcus_fermentans_DSM_20731_nadp | cytosol | - | 591001.3.peg.164 | -
Dihydroxy-acid dehydratase (2,3-dihydroxy-3-methylpentanoate) | Acidaminococcus_fermentans_DSM_20731_23dhmp → Acidaminococcus_fermentans_DSM_20731_h2o + Acidaminococcus_fermentans_DSM_20731_3mop | cytosol | - | 591001.3.peg.1404 or 591001.3.peg.81 | -
ketol-acid reductoisomerase (2,3-dihydroxy-3-methylbutanoate) | Acidaminococcus_fermentans_DSM_20731_nadp + Acidaminococcus_fermentans_DSM_20731_23dhmb ⇌ Acidaminococcus_fermentans_DSM_20731_h + Acidaminococcus_fermentans_DSM_20731_nadph + Acidaminococcus_fermentans_DSM_20731_alac_S | cytosol | - | 591001.3.peg.164 | -
2-Acetolactate pyruvate-lyase (carboxylating) | Acidaminococcus_fermentans_DSM_20731_thmpp + Acidaminococcus_fermentans_DSM_20731_alac_S ⇌ Acidaminococcus_fermentans_DSM_20731_pyr + Acidaminococcus_fermentans_DSM_20731_hethmpp | cytosol | - | (591001.3.peg.162 and 591001.3.peg.163) or (591001.3.peg.167 and 591001.3.peg.168) | -
(S)-2-Acetolactate isomerase | Acidaminococcus_fermentans_DSM_20731_alac_S ⇌ Acidaminococcus_fermentans_DSM_20731_33hmeoxobut | cytosol | - | g.2555.peg.980 | -
ketol-acid reductoisomerase (2,3-dihydroxy-3-methylbutanoate) | Acidaminococcus_fermentans_DSM_20731_nadp + Acidaminococcus_fermentans_DSM_20731_23dhmb ⇌ Acidaminococcus_fermentans_DSM_20731_h + Acidaminococcus_fermentans_DSM_20731_nadph + Acidaminococcus_fermentans_DSM_20731_33hmeoxobut | cytosol | - | 591001.3.peg.164 | -
acyl-CoA dehydrogenase (Isobutiryl-CoA) | Acidaminococcus_fermentans_DSM_20731_o2 + 2 Acidaminococcus_fermentans_DSM_20731_ibcoa → 2 Acidaminococcus_fermentans_DSM_20731_h2o + 2 Acidaminococcus_fermentans_DSM_20731_2mp2coa | cytosol | - | g.2555.peg.370 or g.2555.peg.190 or g.2555.peg.557 | -
2-Methylacetyl-CoA thiolase | Acidaminococcus_fermentans_DSM_20731_coa + Acidaminococcus_fermentans_DSM_20731_2maacoa → Acidaminococcus_fermentans_DSM_20731_accoa + Acidaminococcus_fermentans_DSM_20731_ppcoa | cytosol | - | g.2555.peg.777 or g.2555.peg.1669 | -

Genes: 592010.4.peg.2603, 592010.4.peg.3008, 592010.4.peg.1532, 592010.4.peg.2604, 592010.4.peg.1531, 592010.4.peg.1370, 592010.4.peg.1369, 592010.4.peg.1530, 592010.4.peg.964, 592010.4.peg.965, 592010.4.peg.235, g.2555.peg.980, 591001.3.peg.1317, 591001.3.peg.162, 591001.3.peg.163, 591001.3.peg.167, 591001.3.peg.168, g.2555.peg.190, g.2555.peg.557, g.2555.peg.370, 591001.3.peg.1404, 591001.3.peg.81, 591001.3.peg.1363, 591001.3.peg.160, 591001.3.peg.158, 591001.3.peg.159, g.2555.peg.961, g.2555.peg.644, 591001.3.peg.164, g.2555.peg.777, g.2555.peg.1669, g.2555.peg.1782, g.2555.peg.402